# Exopolysaccharide biosynthesis - Mycobacterium tuberculosis RGTB327
KEGG pathway mtg00543
Organism: Mycobacterium tuberculosis RGTB327 (Prokaryotes > Bacteria > Actinomycetota > Mycobacterium)
The steps and any description are KEGG's general ones. This genome's genes are matched to them by orthology.
Class: Metabolism > Glycan biosynthesis and metabolism

Extracellular polysaccharides or exopolysaccharides (EPS) are diverse macromolecules synthesized by microorganisms and secreted into the surrounding environment. Major parts of biofilms for bacterial communities are formed by exopolysaccharides, such as colonic acid, alginate, Psl polysaccharide, poly-N-acetyl-glucosamine and vibrio polysaccharide. Other examples of EPSs include amylovoran and stewartan in plant-pathogenic bacteria, as well as industrially used xanthan.

Genes:
  MRGA327_08160: UDP-phosphate alpha-N-acetylglucosaminyltransferase [K02851; EC 2.7.8.33, 2.7.8.35]
  MRGA327_14385: serine acetyltransferase CysE [K00640; EC 2.3.1.30]
